A KEGG organism pathway
Organism: Acinetobacter sp. LUNF3 (Prokaryotes > Bacteria > other Gammaproteobacteria > Acinetobacter)
Genes are placed on KEGG's reference pathway by orthology. The organism may not use every step.
Only part of this genome's gene assignments is listed here.

[Reaction sequence 1 (genes listed for only part of it)]
1. Oxaloacetate => Phosphoenolpyruvate. GTP + Oxaloacetate <=> GDP + Phosphoenolpyruvate + CO2 (R00431, EC 4.1.1.32). Catalysed by phosphoenolpyruvate carboxykinase (GTP): MN200_05375. Alternatively: ITP + Oxaloacetate <=> IDP + Phosphoenolpyruvate + CO2 (R00726, EC 4.1.1.32). Catalysed by phosphoenolpyruvate carboxykinase (GTP): MN200_05375.
2. Phosphoenolpyruvate <=> 2-Phospho-D-glycerate. 2-Phospho-D-glycerate <=> Phosphoenolpyruvate + H2O (R00658, EC 4.2.1.11). Catalysed by enolase 1/2/3: eno (MN200_09595).
3. 2-Phospho-D-glycerate <=> 3-Phospho-D-glycerate (R01518, EC 5.4.2.12). Catalysed by 2,3-bisphosphoglycerate-independent phosphoglycerate mutase: gpmI (MN200_01335).
4. 3-Phospho-D-glycerate <=> 3-Phospho-D-glyceroyl phosphate. Reaction R01512.
5. 3-Phospho-D-glyceroyl phosphate <=> D-Glyceraldehyde 3-phosphate. D-Glyceraldehyde 3-phosphate + Orthophosphate + NAD+ <=> 3-Phospho-D-glyceroyl phosphate + NADH + H+ (R01061, EC 1.2.1.12). Catalysed by glyceraldehyde 3-phosphate dehydrogenase (phosphorylating): MN200_06775.
6. D-Glyceraldehyde 3-phosphate <=> Glycerone phosphate (R01015, EC 5.3.1.1). Catalysed by triosephosphate isomerase (TIM): tpiA (MN200_01835).
7. Glycerone phosphate + D-Glyceraldehyde 3-phosphate <=> D-Fructose 1,6-bisphosphate. D-Fructose 1,6-bisphosphate <=> Glycerone phosphate + D-Glyceraldehyde 3-phosphate (R01068, EC 4.1.2.13). Catalysed by fructose-bisphosphate aldolase, class II: fba (MN200_07625).
8. D-Fructose 1,6-bisphosphate => D-Fructose 6-phosphate. Reaction R00762.

[Further reactions]
alpha-D-Glucose 6-phosphate <=> D-Fructose 6-phosphate (R13199, EC 5.3.1.9). Catalysed by glucose-6-phosphate isomerase: pgi (MN200_00460).
Pyruvate + Thiamin diphosphate => 2-(alpha-Hydroxyethyl)thiamine diphosphate. Pyruvate + Thiamin diphosphate <=> 2-(alpha-Hydroxyethyl)thiamine diphosphate + CO2 (R00014, EC 1.2.4.1). Catalysed by pyruvate dehydrogenase E1 component: aceE (MN200_15405).
2-(alpha-Hydroxyethyl)thiamine diphosphate + Enzyme N6-(lipoyl)lysine <=> [Dihydrolipoyllysine-residue acetyltransferase] S-acetyldihydrolipoyllysine + Thiamin diphosphate (R03270, EC 1.2.4.1). Catalysed by pyruvate dehydrogenase E1 component: aceE.
Enzyme N6-(dihydrolipoyl)lysine <=> Enzyme N6-(lipoyl)lysine. Enzyme N6-(dihydrolipoyl)lysine + NAD+ <=> Enzyme N6-(lipoyl)lysine + NADH + H+ (R07618, EC 1.8.1.4). Catalysed by dihydrolipoyl dehydrogenase: MN200_13775.
alpha-D-Glucose 6-phosphate <=> beta-D-Glucose 6-phosphate (R02739, EC 5.3.1.9). Catalysed by glucose-6-phosphate isomerase: pgi.
alpha-D-Glucose 6-phosphate <=> beta-D-Fructose 6-phosphate (R02740, EC 5.3.1.9). Catalysed by glucose-6-phosphate isomerase: pgi.

Name of this pathway: Glycolysis / Gluconeogenesis - Acinetobacter sp. LUNF3
KEGG pathway acif00010
Class: Metabolism > Carbohydrate metabolism

[Modules complete in this genome]
Gluconeogenesis, oxaloacetate => fructose-6P (M00003)
